AGORA2 Streptococcus agalactiae GB00588: Glycolysis/gluconeogenesis
Organism: Streptococcus agalactiae GB00588
32 reactions and 46 genes.

reaction | equation | compartment | EC | gene rule | PMID
6-phospho-beta-glucosidase | H2O + Salicin 6-phosphate → 2-(Hydroxymethyl)phenol + D-Glucose 6-phosphate | cytosol | 3.2.1.86 | WP_000989485.1 or WP_000215675.1 or SAG0331_RS115115 or SAG0331_RS111435 | -
alpha-D-Glucose 6-phosphate ketol-isomerase | D-Glucose 6-phosphate ⇌ beta-D-glucose 6-phosphate | cytosol | 5.3.1.9 | QOR44_RS02235 or SAG0331_RS119395 | -
beta-D-Glucose 6-phosphate ketol-isomerase | beta-D-glucose 6-phosphate ⇌ D-Fructose 6-phosphate | cytosol | 5.3.1.9 | QOR44_RS02235 or SAG0331_RS119395 | -
Phosphofructokinase | ATP + D-Fructose 6-phosphate → ADP + D-Fructose 1,6-bisphosphate + H+ | cytosol | 2.7.1.11 | 1154922.3.1989_22.peg | -
Fructose-Bisphosphate Aldolase | D-Fructose 1,6-bisphosphate ⇌ Dihydroxyacetone phosphate + Glyceraldehyde 3-phosphate | cytosol | 4.1.2.13 | 1154922.3.599_5.peg | -
Triose-Phosphate Isomerase | Dihydroxyacetone phosphate ⇌ Glyceraldehyde 3-phosphate | cytosol | 5.3.1.1 | 1154922.3.1838_45.peg | -
glyceraldehyde-3-phosphate dehydrogenase (NADP+) irreversible | Glyceraldehyde 3-phosphate + H2O + NADP+ → 3-Phospho-D-glycerate + 2 H+ + NADPH | cytosol | - | SAG0331_RS111280 | -
Phosphoglycerate Kinase | 3-Phospho-D-glycerate + ATP ⇌ 3-Phospho-D-glyceroyl phosphate + ADP | cytosol | 2.7.2.3 | 1154922.3.1210_30.peg | -
Glyceraldehyde-3-Phosphate Dehydrogenase | Glyceraldehyde 3-phosphate + NAD+ + phosphate ⇌ 3-Phospho-D-glyceroyl phosphate + H+ + NADH | cytosol | 1.2.1.12, 1.2.1.59 | - | -
D-Glyceraldehyde-3-phosphate:NADP+ oxidoreductase(phosphorylating) | Glyceraldehyde 3-phosphate + NADP+ + phosphate ⇌ 3-Phospho-D-glyceroyl phosphate + H+ + NADPH | cytosol | 1.2.1.13, 1.2.1.59 | 1154922.3.1897_12.peg | -
Phosphoglycerate Mutase | D-Glycerate 2-phosphate ⇌ 3-Phospho-D-glycerate | cytosol | 5.4.2.1, 5.4.2.11, 5.4.2.12 | 1154922.3.1839_33.peg | -
Fructose-Bisphosphatase | D-Fructose 1,6-bisphosphate + H2O → D-Fructose 6-phosphate + phosphate | cytosol | 3.1.3.11 | 1154922.3.165_9.peg | -
Glucose-6-Phosphate Isomerase | D-Glucose 6-phosphate ⇌ D-Fructose 6-phosphate | cytosol | 5.3.1.9 | 1154922.3.211_27.peg | -
Phosphoglucomutase | D-Glucose 1-phosphate ⇌ D-Glucose 6-phosphate | cytosol | 5.4.2.2, 5.4.2.5, 5.4.2.8 | SAG0331_RS115285 or WP_000222550.1 or QOR44_RS02715 | -
Salicin 6 phosphate glucohydrolase | H2O + Salicin 6-phosphate → 2-(Hydroxymethyl)phenol + beta-D-glucose 6-phosphate | cytosol | 3.2.1.86 | (SAG0331_RS115115 or SAG0331_RS111435 or WP_000989485.1 or WP_000215675.1) or (WP_000215675.1 or WP_000989485.1 or SAG0331_RS111435 or SAG0331_RS115115) | -
Arbutin 6-phosphate glucohydrolase | Arbutin 6-phosphate + H2O → D-Glucose 6-phosphate + Hydroquinone | cytosol | 3.2.1.86 | WP_000989485.1 or WP_000215675.1 or SAG0331_RS115115 or SAG0331_RS111435 | -
Arbutin 6-phosphate glucohydrolase | Arbutin 6-phosphate + H2O → beta-D-glucose 6-phosphate + Hydroquinone | cytosol | 3.2.1.86 | (WP_000989485.1 or WP_000215675.1 or SAG0331_RS115115 or SAG0331_RS111435) or (SAG0331_RS111435 or SAG0331_RS115115 or WP_000989485.1 or WP_000215675.1) | -
Acetyl Coenzyme A Synthetase | Acetate + ATP + CoA → Acetyl-CoA + AMP + Diphosphate | cytosol | 6.2.1.1 | - | -
pyruvate dehydrogenase (dihydrolipoamide) reversible | S-Acetyldihydrolipoamide + CoA ⇌ Acetyl-CoA + dihydrolipoamide | cytosol | 2.3.1.12 | SAG0331_RS111005 | -
pyruvate dehydrogenase (dihydrolipoamide dehydrogenase) | dihydrolipoamide + NAD+ → H+ + lipoamide + NADH | cytosol | 1.8.1.4 | SAG0331_RS111000 or SAG0331_RS117590 | -
alcohol dehydrogenase (ethanol) | Ethanol + NAD+ ⇌ Acetaldehyde + H+ + NADH | cytosol | 1.1.1.1, 1.1.1.71 | (QOR44_RS07990 or SAG0331_RS115975 or SAG0331_RS120260 or SAG0331_RS115970) or (SAG0331_RS120260 or SAG0331_RS115975 or QOR44_RS07990 or SAG0331_RS115970) | -
6-phospho-beta-glucosidase | 6-Phospho-beta-D-glucosyl-(1,4)-D-glucose + H2O → D-Glucose 6-phosphate + D-glucose | cytosol | 3.2.1.86 | (SAG0331_RS115115 or SAG0331_RS111435 or WP_000215675.1 or WP_000989485.1) or (WP_000215675.1 or WP_000989485.1 or SAG0331_RS111435 or SAG0331_RS115115) | -
aldose 1-epimerase (glucose), reversible | beta D-glucose ⇌ D-glucose | cytosol | 5.1.3.3 | QOR44_RS02455 or SAG0331_RS119980 | -
Hexokinase (D-Glucose:ATP) | ATP + D-glucose → ADP + D-Glucose 6-phosphate + H+ | cytosol | 2.7.1.1, 2.7.1.2 | SAG0331_RS119835 or QOR44_RS02610 | -
Enolase | D-Glycerate 2-phosphate ⇌ H2O + Phosphoenolpyruvate | cytosol | 4.2.1.11 | 1154922.3.2028_3.peg | -
Pyruvate Kinase | ADP + H+ + Phosphoenolpyruvate → ATP + Pyruvate | cytosol | 2.7.1.40 | 1154922.3.1990_36.peg | -
L-Lactate Dehydrogenase | L-lactate + NAD+ ⇌ H+ + NADH + Pyruvate | cytosol | 1.1.1.27 | (SAG0331_RS110760 or SAG0331_RS117515 or WP_000197060.1 or QOR44_RS04470) or (SAG0331_RS110760 or QOR44_RS04470 or WP_000197060.1 or SAG0331_RS117515) | -
Pyruvate,phosphate dikinase. | ATP + phosphate + Pyruvate → AMP + H+ + Phosphoenolpyruvate + Diphosphate | cytosol | 2.7.9.1 | WP_000448266.1 or SAG0331_RS114130 | -
fructose-1-phosphate kinase | ATP + D-Fructose 1-phosphate → ADP + D-Fructose 1,6-bisphosphate + H+ | cytosol | 2.7.1.56 | (WP_000604238.1 or SAG0331_RS118670) and (SAG0331_RS112885 or WP_000640758.1) | -
glucose-1-phosphate adenylyltransferase | ATP + D-Glucose 1-phosphate + H+ → ADP alpha-D-glucoside(2-) + Diphosphate | cytosol | 2.7.7.27 | (WP_000787286.1 or SAG0331_RS111135) and SAG0331_RS111130 | -
ATPD-glucose 6-phosphotransferase | ATP + beta D-glucose → ADP + beta-D-glucose 6-phosphate + H+ | cytosol | 2.7.1.1 | QOR44_RS02610 or SAG0331_RS119835 | -
Phosphofructokinase | ATP + D-Tagatose 6-phosphate → ADP + H+ + D-Tagatose 1,6-biphosphate | cytosol | 2.7.1.11 | ((SAG0331_RS118670 or WP_000604238.1) and (WP_000640758.1 or SAG0331_RS112885)) or SAG0331_RS110845 or SAG0331_RS118920 | -

Genes: WP_000989485.1, WP_000215675.1, SAG0331_RS115115, SAG0331_RS111435, QOR44_RS07990, SAG0331_RS115975, SAG0331_RS120260, SAG0331_RS115970, SAG0331_RS111280, 1154922.3.2028_3.peg, 1154922.3.599_5.peg, 1154922.3.165_9.peg, WP_000604238.1, SAG0331_RS118670, SAG0331_RS112885, WP_000640758.1, QOR44_RS02235, SAG0331_RS119395, QOR44_RS02455, SAG0331_RS119980, 1154922.3.1897_12.peg, WP_000787286.1, SAG0331_RS111135, SAG0331_RS111130, SAG0331_RS119835, QOR44_RS02610, SAG0331_RS110760, SAG0331_RS117515, WP_000197060.1, QOR44_RS04470, SAG0331_RS111005, SAG0331_RS111000, SAG0331_RS117590, 1154922.3.1989_22.peg, SAG0331_RS110845, SAG0331_RS118920, 1154922.3.211_27.peg, 1154922.3.1210_30.peg, 1154922.3.1839_33.peg, SAG0331_RS115285, WP_000222550.1, QOR44_RS02715, WP_000448266.1, SAG0331_RS114130, 1154922.3.1990_36.peg, 1154922.3.1838_45.peg